(+DemandPHBrxns)_Model (EnuhBlaise/Halomonas-elongata-Genome-Scale-Model), a genome-scale metabolic model of an organism or community that the file does not name: subsystems with one or two reactions
The model file names no subsystems; reactions are grouped by the subsystem or pathway that their identifiers have in BiGG, VMH, KEGG or MetaCyc, so a group may be only a fragment of its pathway.

Benzoate degradation
1. 3-oxoadipyl-CoA thiolase, EC 2.3.1.174
   CoA + 3-Oxoadipyl-CoA → Acetyl-CoA + Succinyl-CoA  (cytosol)
   Genes: fig_6666666_879901_peg_3162 or fig_6666666_879901_peg_3280

Urea cycle and metabolism of amino groups
1. 4-Aminobutyraldehyde:NAD+ oxidoreductase, EC 1.2.1.3
   4-Aminobutanal + H2O + NADP+ → 4-Aminobutanoate + 2 H+ + NADPH  (cytosol)
   Genes: fig_6666666_879901_peg_1438 or fig_6666666_879901_peg_957

Aminosugars metabolism
1. Phosphoacetylglucosamine mutase, EC 5.4.2.3
   N-Acetyl-D-glucosamine 6-phosphate ⇌ N-Acetyl-D-glucosamine 1-phosphate  (cytosol)

Alternate Carbon, Butanediol Metabolism
1. Acetoin dehydrogenase
   CoA + NAD+ + R Acetoin → Acetaldehyde + Acetyl-CoA + H+ + NADH  (cytosol)
   Genes: fig_6666666_879901_peg_563

Purine metabolism (De novo)
1. Phosphoribosylaminoimidazole carboxylase  ATP dependent
   5-amino-1-(5-phospho-D-ribosyl)imidazole + ATP + CO2 + H2O → 5-amino-1-(5-phospho-D-ribosyl)imidazole-4-carboxylate + ADP + 2 H+ + Phosphate  (cytosol)
   Genes: fig_6666666_879901_peg_1233

IMP Biosynthesis
1. Phosphoribosylaminoimidazole carboxylase, EC 4.1.1.21
   5-amino-1-(5-phospho-D-ribosyl)imidazole + CO2 ⇌ 5-amino-1-(5-phospho-D-ribosyl)imidazole-4-carboxylate + H+  (cytosol)
   Genes: fig_6666666_879901_peg_1232 and fig_6666666_879901_peg_1233

Redox Metabolism
1. Peroxidase (multiple substrates), EC 1.11.1.7
   Hydrogen peroxide + Methanol → Formaldehyde + 2 H2O  (cytosol)
   Genes: fig_6666666_879901_peg_1253
2. Aldehyde dehydrogenase  formaldehyde  NAD, EC 1.2.1.46
   Formaldehyde + H2O + NAD+ → Formate + 2 H+ + NADH  (cytosol)
   Genes: fig_6666666_879901_peg_3013 or fig_6666666_879901_peg_4010 or fig_6666666_879901_peg_441 or fig_6666666_879901_peg_913

Purine metabolism
1. Allantoin transport in via proton symport
   Allantoin [extracellular space] + H+ [extracellular space] ⇌ Allantoin [cytosol] + H+ [cytosol]
   Genes: fig_6666666_879901_peg_1173 or fig_6666666_879901_peg_1174

Alternate Carbon and Nitrogen source, Amines and Polyamines Metabolism
1. Betaine-aldehyde dehydrogenase, EC 1.2.1.8
   Betaine aldehyde + H2O + NADP+ → Glycine betaine + 2 H+ + NADPH  (cytosol)
   Genes: fig_6666666_879901_peg_3736 or fig_6666666_879901_peg_580
2. CHOLINE-SULFATASE-RXN, EC 3.1.6.6
   H2O + Choline sulfate → Choline + H+ + Sulfate  (cytosol)
   Genes: fig_6666666_879901_peg_1189

Other Amino Acid Metabolism
1. Choline dehydrogenase, EC 1.1.1.1
   Choline + NAD+ → Betaine aldehyde + H+ + NADH  (cytosol)
   Genes: fig_6666666_879901_peg_3737
2. NH4OH dissociation
   H+ + Ammonium hydroxide ⇌ H2O + Ammonium  (cytosol)

Other function
1. Choline dehydrogenase  FAD dependent, EC 1.1.99.1
   Choline + FAD → Betaine aldehyde + FADH2  (cytosol)
   Genes: fig_6666666_879901_peg_1223

Transport, ABC system
1. Choline sulfate ABC transporter
   ATP [cytosol] + H2O [cytosol] + Choline sulfate [periplasm] → ADP [cytosol] + H+ [cytosol] + Phosphate [cytosol] + Choline sulfate [cytosol]
   Genes: (fig_6666666_879901_peg_1199 and fig_6666666_879901_peg_271) or (fig_6666666_879901_peg_2543 and fig_6666666_879901_peg_2544 and fig_6666666_879901_peg_2545) or (fig_6666666_879901_peg_2543 and fig_6666666_879901_peg_2545 and fig_6666666_879901_peg_2546)
2. Urea transport via ABC system (periplasm)
   ATP [cytosol] + H2O [cytosol] + Urea [periplasm] → ADP [cytosol] + H+ [cytosol] + Phosphate [cytosol] + Urea [cytosol]
   Genes: fig_6666666_879901_peg_47 and fig_6666666_879901_peg_48 and fig_6666666_879901_peg_49 and fig_6666666_879901_peg_51 and fig_6666666_879901_peg_807

Putative Transporters
1. Cyanate transport via proton symport
   Cyanate [extracellular space] + H+ [extracellular space] → Cyanate [cytosol] + H+ [cytosol]
   Genes: fig_6666666_879901_peg_376

cyanophycin metabolism
1. Cyanophycinase
   2 H2O + Cyanophycin (multi-Larginyl-poli [L--aspartic acid]) polimer (n+2) → L-Arginine + L-Aspartate + Cyanophycin (multi-Larginyl-poli [L--aspartic acid]) polimer (n)  (cytosol)
   Genes: fig_6666666_879901_peg_923
2. Cyanophycin sinthetase
   L-Arginine + L-Aspartate + 2 ATP + Cyanophycin (multi-Larginyl-poli [L--aspartic acid]) polimer (n) → 2 ADP + 2 H+ + 2 Phosphate + Cyanophycin (multi-Larginyl-poli [L--aspartic acid]) polimer (n+2)  (cytosol)
   Genes: fig_6666666_879901_peg_922

Pyrimidine metabolism
1. DCTP deaminase, EC 3.5.4.13
   CTP + H+ + H2O → Ammonium + UTP  (cytosol)
   Genes: fig_6666666_879901_peg_34

Pyrimidine catabolism
1. Dihydropyrimidinase (5,6-dihydrouracil), EC 3.5.2.2
   5,6-dihydrouracil + H2O → H+ + N-Carbamoyl-beta-alanine  (cytosol)
2. B-ureidopropionase, EC 3.5.1.6
   2 H+ + H2O + N-Carbamoyl-beta-alanine → Beta-Alanine + CO2 + Ammonium  (cytosol)
   Genes: fig_6666666_879901_peg_3226

Riboflavin metabolism
1. GTP cyclohydrolase II
   GTP + 3 H2O → Formate + 2 H+ + Diphosphate + 2 5 Diamino 6 hydroxy 4 5 phosphoribosylamino pyrimidine  (cytosol)
   Genes: fig_6666666_879901_peg_2754 or fig_6666666_879901_peg_2987 or fig_6666666_879901_peg_3985
2. Diaminohydroxyphosphoribosylaminopyrimidine deaminase
   H+ + H2O + 2 5 Diamino 6 hydroxy 4 5 phosphoribosylamino pyrimidine → 5-Amino-6-(5'-phosphoribosylamino)uracil + Ammonium  (cytosol)
   Genes: fig_6666666_879901_peg_2753

Tetrahydrobiopterin
1. 6,7-dihydropteridine reductase, EC 1.5.1.34
   H+ + NADH + 6,7-Dihydrobiopterin → NAD+ + Tetrahydrobiopterin  (cytosol)
   Genes: fig_6666666_879901_peg_1366

Methane metabolism
1. Formate dehydrogenase, EC 1.2.1.2
   Formate + NAD+ → CO2 + NADH  (cytosol)
   Genes: fig_6666666_879901_peg_2237 or fig_6666666_879901_peg_3696 or (fig_6666666_879901_peg_3693 and fig_6666666_879901_peg_3694 and fig_6666666_879901_peg_3695)

Iron uptake and metabolism
1. Flavodoxin reductase (NADPH)
   2 Flavodoxin semi oxidized + NADPH → 2 Flavodoxin reduced + H+ + NADP+  (cytosol)
   Genes: fig_6666666_879901_peg_2993

Membrane bioenergetics
1. FMN reductase  NADPH dependent
   FMN + H+ + NADPH → NADP+ + Flavin mononucleotide reduced  (cytosol)
   Genes: fig_6666666_879901_peg_1341
2. Nitrate reductase
   2 H+ [cytosol] + Nitrate [cytosol] + Menaquinol 7 [cytosol] → H2O [cytosol] + Nitrite [cytosol] + 2 H+ [extracellular space] + Menaquinone 7 [cytosol]
   Genes: fig_6666666_879901_peg_2113

One carbon pool by folate
1. Glycine cleavage complex, EC 2.1.2.10
   5,6,7,8-Tetrahydrofolate + S Aminomethyldihydrolipoylprotein → 5,10-Methylenetetrahydrofolate + Ammonium + Dihydrolipolprotein  (cytosol)
   Genes: fig_6666666_879901_peg_3699

Galactose metabolism
1. Beta-glucuronidase (tryptophanyl)
   H2O + Tryptophanyl-beta-D-glucuronide → D-Glucuronate + H+ + L-Tryptophan  (cytosol)
2. Glucuronosyltransferase (tryptophanyl)
   L-Tryptophan + UDP-D-glucuronate ⇌ UDP + Tryptophanyl-beta-D-glucuronide  (cytosol)

Glutathione metabolism
1. Glutathione peridoxase, EC 1.11.1.9
   2 Reduced glutathione + Hydrogen peroxide → Oxidized glutathione + 2 H2O  (cytosol)
   Genes: fig_6666666_879901_peg_1392 or fig_6666666_879901_peg_2311

Terpenoid backbone biosynthesis
1. Hydroxymethylglutaryl-CoA lyase, EC 4.1.3.4
   Hydroxymethylglutaryl CoA C27H39N7O20P3S → Acetoacetate + Acetyl-CoA  (cytosol)
   Genes: fig_6666666_879901_peg_827 or fig_6666666_879901_peg_904

Fatty acid elongation
1. B-ketoacyl synthetase (palmitate, n-C16:0), EC 2.3.1.85
   Acetyl-CoA + 20 H+ + 7 Malonyl-CoA + 14 NADPH → 7 CO2 + 8 CoA + 6 H2O + Hexadecanoate (n-C16:0) + 14 NADP+  (cytosol)
   Genes: fig_6666666_879901_peg_897 or (fig_6666666_879901_peg_3264 and fig_6666666_879901_peg_897)

Channel-type facilitator
1. Potassium transport out via proton antiport
   Potassium [cytosol] + H+ [extracellular space] → H+ [cytosol] + Potassium [extracellular space]
   Genes: fig_6666666_879901_peg_1783 or fig_6666666_879901_peg_1787 or fig_6666666_879901_peg_1789 or fig_6666666_879901_peg_1790 or fig_6666666_879901_peg_1791 or fig_6666666_879901_peg_1794

Anaplerotic Pathway
1. Lactate dehydrogenase
   Menaquinol 8 + 2 Pyruvate + Dihydrolipoyl carrier protein LarG ⇌ 2 D-Lactate + Menaquinone 8 + Lipoyl carrier protein LarG  (cytosol)
   Genes: fig_6666666_879901_peg_3206

Starch and sucrose metabolism
1. Maltose 6  phosphate glucosidase, EC 3.2.1.122
   H2O + Maltose 6'-phosphate → D-Glucose 6-phosphate + D-Glucose  (cytosol)
2. Alpha glucosidase, EC 3.2.1.20
   H2O + Maltose → 2 D-Glucose  (cytosol)
   Genes: fig_6666666_879901_peg_2649

Fructose and mannose metabolism
1. Mannose 1 phosphate guanylyltransferase, EC 2.7.7.13
   GTP + H+ + D-Mannose 1-phosphate → GDP-D-mannose + Diphosphate  (cytosol)
   Genes: fig_6666666_879901_peg_1814
2. D sorbitol dehydrogenase  D fructose producing, EC 1.1.1.15
   NAD+ + D-Sorbitol → D-Fructose + H+ + NADH  (cytosol)

Nucleotide Metabolism
1. 5-Methylcytosine aminohydrolase, EC 3.5.4.1
   H+ + H2O + 5-Methylcytosine ⇌ Ammonium + Thymine  (cytosol)
   Genes: fig_6666666_879901_peg_2525

Polyprenyl Metabolism
1. 2C-methyl-D-erythritol 2,4 cyclodiphosphate dehydratase
   2-C-methyl-D-erythritol 2,4-cyclodiphosphate + H+ → 1-hydroxy-2-methyl-2-(E)-butenyl 4-diphosphate + H2O  (cytosol)
   Genes: fig_6666666_879901_peg_1418

1 2 Propanediol Catabolism
1. Methylmalonate-semialdehyde dehydrogenase (propanol), EC 1.2.1.87
   CoA + NAD+ + Propanal ⇌ H+ + NADH + Propanoyl-CoA  (cytosol)
   Genes: fig_6666666_879901_peg_3084

Inositol Metabolism
1. Methylmalonate-semialdehyde dehydrogenase (malonic semialdehyde), EC 1.2.1.27
   CoA + Malonate semialdehyde + NAD+ → Acetyl-CoA + CO2 + NADH  (cytosol)
   Genes: fig_6666666_879901_peg_3084

Wood Ljungadhl Pathway
1. 5,10-methylenetetrahydrofolate reductase (Ferredoxin) Electron bifurcating
   H+ + 5,10-Methylenetetrahydrofolate + 2 NADH + Ferredoxin (oxidized form 4:2) ⇌ 5-Methyltetrahydrofolate + 2 NAD+ + Ferredoxin (reduced form 4:2)  (cytosol)
   Genes: fig_6666666_879901_peg_3921 and fig_6666666_879901_peg_3922

Oxidoreduction of electron transfer metabolites
1. NADH dehydrogenase (ubiquinone-8 & 3.5 protons), EC 1.6.5.3
   4.5 H+ [cytosol] + NADH [cytosol] + Ubiquinone-8 [cytosol] → NAD+ [cytosol] + Ubiquinol-8 [cytosol] + 3.5 H+ [extracellular space]
   Genes: fig_6666666_879901_peg_1787
2. Succinyl-coA reductase (NADPH), EC 1.2.1.76
   H+ + NADPH + Succinyl-CoA ⇌ CoA + NADP+ + Succinic semialdehyde  (cytosol)
   Genes: fig_6666666_879901_peg_3567

Nicotinate and nicotinamide metabolism
1. NAPRTase, EC 2.4.2.11
   H+ + Nicotinate + 5-Phospho-alpha-D-ribose 1-diphosphate → Nicotinate D-ribonucleotide + Diphosphate  (cytosol)
   Genes: fig_6666666_879901_peg_2658

Other
1. Ammomnium proton dissociation
   H+ + Ammonia ⇌ Ammonium  (cytosol)
   Genes: none (spontaneous)

Biomass and maintenance functions
1. Nucleoside-triphosphatase (ATP), EC 3.6.4.9
   ATP + H2O → ADP + H+ + Phosphate  (cytosol)
   Genes: fig_6666666_879901_peg_2929 or fig_6666666_879901_peg_3133 or fig_6666666_879901_peg_3149
2. ATP maintenance requirement, EC 3.6.1.15, 3.6.1.3, 3.6.1.5
   ATP + H2O → ADP + H+ + Phosphate  (cytosol)
   Genes: none (spontaneous)

Nitrite metabolism
1. NTRARz
   Nitrate + Reduced thioredoxin → H2O + Nitrite + Oxidized thioredoxin  (cytosol)
   Genes: fig_6666666_879901_peg_2300

ORN transport
1. Ornithine transport via ABC system, EC 3.6.3.21
   ATP [cytosol] + H2O [cytosol] + Ornithine [extracellular space] → ADP [cytosol] + H+ [cytosol] + Ornithine [cytosol] + Phosphate [cytosol]
   Genes: (fig_6666666_879901_peg_1493 and fig_6666666_879901_peg_25) or (fig_6666666_879901_peg_1216 and fig_6666666_879901_peg_1217 and fig_6666666_879901_peg_1482)

Photorespiration/Glyoxylate Degredation
1. Oxalate decarboxylase, EC 4.1.1.2
   H+ + Oxalate → CO2 + Formate  (cytosol)
   Genes: fig_6666666_879901_peg_2836

Gluconeogenesis
1. Pyruvate dehydrogenase (lipoamide), EC 1.2.4.1
   H+ + Pyruvate + Lipoamide → CO2 + S-Acetyldihydrolipoamide  (cytosol)
   Genes: fig_6666666_879901_peg_2773
2. Pyruvate dehydrogenase (dihydrolipoamide) reversible, EC 2.3.1.12
   CoA + S-Acetyldihydrolipoamide ⇌ Acetyl-CoA + Dihydrolipoamide  (cytosol)
   Genes: fig_6666666_879901_peg_2774

Homogentisate Pathway
1. L-Phenylalanine,tetrahydrobiopterin:oxygen oxidoreductase (4-hydroxylating) Phenylalanine, tyrosine and tryptophan biosynthesis EC:1.14.16.1
   O2 + L-Phenylalanine + Tetrahydrobiopterin → H2O + L-Tyrosine + 6,7-Dihydrobiopterin  (cytosol)
   Genes: fig_6666666_879901_peg_67

Respiration
1. Polyphosphate kinase
   ATP + Diphosphate → ADP + Inorganic triphosphate  (cytosol)
   Genes: fig_6666666_879901_peg_1755

Vitamin B6 metabolism
1. Pyridoxine oxidase, EC 1.4.3.5
   O2 + Pyridoxine → Hydrogen peroxide + Pyridoxal  (cytosol)
   Genes: fig_6666666_879901_peg_1997 or fig_6666666_879901_peg_229

Pyridoxine Metabolism
1. Pyridoxal oxidase, EC 1.4.3.5
   2 Hydrogen peroxide + Pyridoxamine → 2 H2O + Ammonium + 0.5 O2 + Pyridoxal  (cytosol)
   Genes: fig_6666666_879901_peg_229

Raffinose Metabolism
1. Raffinose hydrolyzing enzyme, EC 3.2.1.26
   H2O + Raffinose → D-Fructose + Melibiose  (cytosol)
   Genes: fig_6666666_879901_peg_3765

Alternate Carbon source
1. Raffinose hydrolase, EC 3.2.1.26
   H2O + Raffinose → D-Fructose + Melibiose  (periplasm)
   Genes: fig_6666666_879901_peg_3765

Secondary transporters
1. D sorbitol transport in via proton symport
   H+ [extracellular space] + D-Sorbitol [extracellular space] → H+ [cytosol] + D-Sorbitol [cytosol]
   Genes: fig_6666666_879901_peg_960

SUCC transport
1. Succinate transport via ABC system
   ATP [cytosol] + H2O [cytosol] + Succinate [extracellular space] → ADP [cytosol] + H+ [cytosol] + Phosphate [cytosol] + Succinate [cytosol]
   Genes: fig_6666666_879901_peg_328

Cofactor and Prosthetic Group Metabolism
1. Hydrogen peroxide reductase (thioredoxin), EC 1.11.1.16
   Hydrogen peroxide + Reduced thioredoxin → 2 H2O + Oxidized thioredoxin  (cytosol)
   Genes: fig_6666666_879901_peg_2764 or fig_6666666_879901_peg_4058 or (fig_6666666_879901_peg_1480 and fig_6666666_879901_peg_2764) or (fig_6666666_879901_peg_2764 and fig_6666666_879901_peg_2925)

Thiamine metabolism
1. Thiaminase, EC 3.5.99.2
   H2O + Thiamin → 4-Amino-5-hydroxymethyl-2-methylpyrimidine + 4-Methyl-5-(2-hydroxyethyl)-thiazole + H+  (cytosol)
   Genes: fig_6666666_879901_peg_1244 or fig_6666666_879901_peg_2248

Tryptophan metabolism
1. Tryptophan transaminase, EC 2.6.1.27
   2-Oxoglutarate + L-Tryptophan ⇌ L-Glutamate + Indolepyruvate  (cytosol)
   Genes: fig_6666666_879901_peg_1319 or fig_6666666_879901_peg_1620 or fig_6666666_879901_peg_3597 or fig_6666666_879901_peg_753

Aminosugar metabolism
1. UDP-N-acetyl-D-glucosamine 2-epimerase (Hydrolysis), EC 5.1.3.7
   H2O + UDP-N-acetyl-D-glucosamine → N-Acetyl-D-mannosamine + H+ + UDP  (cytosol)

UREA CYCLE
1. Urease, EC 3.5.1.5
   2 H+ + H2O + Urea → CO2 + 2 Ammonium  (cytosol)
   Genes: fig_6666666_879901_peg_40 or fig_6666666_879901_peg_45 or (fig_6666666_879901_peg_43 and fig_6666666_879901_peg_44 and fig_6666666_879901_peg_45) or (fig_6666666_879901_peg_40 and fig_6666666_879901_peg_41 and fig_6666666_879901_peg_42 and fig_6666666_879901_peg_43 and fig_6666666_879901_peg_44 and fig_6666666_879901_peg_45 and fig_6666666_879901_peg_46)

Nucleotides and nucleic acids
1. Uricase, EC 1.7.3.3
   2 H2O + O2 + Urate → Allantoin + CO2 + Hydrogen peroxide  (cytosol)
   Genes: fig_6666666_879901_peg_1177 or fig_6666666_879901_peg_1178 or (fig_6666666_879901_peg_1172 and fig_6666666_879901_peg_3001)

PHB byosynthesis
1. Acetoacetyl CoA reductase, EC 1.1.1.36
   Acetoacetyl-CoA + H+ + NADPH ⇌ (R)-3-Hydroxybutyryl-CoA + NADP+  (cytosol)
   Genes: fig|6666666.858611.peg.8 or fig|6666666.858611.peg.841